# Cardiolipin Biosynthesis CL(14:0/i-22:0/a-25:0/a-25:0) (SMP0204321)

Organism: Homo sapiens
Category: Metabolite Pathway / Metabolic

## Summary
Cardiolipin (CL) is an important component of the inner mitochondrial membrane where it constitutes about 20% of the total lipid composition. It is essential for the optimal function of numerous enzymes that are involved in mitochondrial energy metabolism (Wikipedia). Cardiolipin biosynthesis occurs mainly in the mitochondria, but there also exists an alternative synthesis route for CDP-diacylglycerol that takes place in the endoplasmic reticulum. This second route may supplement this pathway. All membrane-localized enzymes are coloured dark green in the image. First, dihydroxyacetone phosphate (or glycerone phosphate) from glycolysis is used by the cytosolic enzyme glycerol-3-phosphate dehydrogenase [NAD(+)] to synthesize sn-glycerol 3-phosphate. Second, the mitochondrial outer membrane enzyme glycerol-3-phosphate acyltransferase esterifies an acyl-group to the sn-1 position of sn-glycerol 3-phosphate to form 1-acyl-sn-glycerol 3-phosphate (lysophosphatidic acid or LPA). Third, the enzyme 1-acyl-sn-glycerol-3-phosphate acyltransferase converts LPA into phosphatidic acid (PA or 1,2-diacyl-sn-glycerol 3-phosphate) by esterifying an acyl-group to the sn-2 position of the glycerol backbone. PA is then transferred to the inner mitochondrial membrane to continue cardiolipin synthesis. Fourth, magnesium-dependent phosphatidate cytidylyltransferase catalyzes the conversion of PA into CDP-diacylglycerol. Fifth, CDP-diacylglycerol--glycerol-3-phosphate 3-phosphatidyltransferase synthesizes phosphatidylglycerophosphate (PGP). Sixth, phosphatidylglycerophosphatase and protein-tyrosine phosphatase dephosphorylates PGP to form phosphatidylglycerol (PG). Last, cardiolipin synthase catalyzes the synthesis of cardiolipin by transferring a phosphatidyl group from a second CDP-diacylglycerol to PG. It requires a divalent metal cation cofactor.

## Proteins
Glycerol-3-phosphate dehydrogenase [NAD(+)], cytoplasmic (GPD1, P21695); 1-Acyl-sn-glycerol-3-phosphate acyltransferase epsilon (AGPAT5, Q9NUQ2); Phosphatidate cytidylyltransferase 2 (CDS2, O95674); CDP-diacylglycerol--glycerol-3-phosphate 3-phosphatidyltransferase, mitochondrial (PGS1, Q32NB8); Phosphatidylglycerophosphatase and protein-tyrosine phosphatase 1 (PTPMT1, Q8WUK0); Cardiolipin synthase (CRLS1, Q9UJA2); Glycerol-3-phosphate acyltransferase

## Genes in the diagram
GPAM

## Metabolites
CDP-DG(a-25:0/a-25:0); Coenzyme A; Cytidine monophosphate; Cytidine triphosphate; Dihydroxyacetone phosphate; Glycerol 3-phosphate; Hydrogen Ion; Isodocosanoyl-CoA; LysoPA(14:0/0:0); NAD; NADH; PG(16:0/16:0); Phosphate; Pyrophosphate; Tetradecanoyl-CoA ; Water

## Reactions among these elements
1. Dihydroxyacetone phosphate + NADH => Glycerol 3-phosphate + NAD; enzyme: Glycerol-3-phosphate dehydrogenase [NAD(+)], cytoplasmic (GPD1)
2. Tetradecanoyl-CoA  + Glycerol 3-phosphate => Coenzyme A + LysoPA(14:0/0:0); enzyme: Glycerol-3-phosphate acyltransferase (GPAM), glycerol-3-phosphate acyltransferase

## References
PMID 16678169, PMID 21173190, PMID 22409430, PMID 18238778, PMID 16460752, PMID 24549054, PMID 7772607, PMID 14702039, PMID 17974005